One subsystem of iJL197 (jclachance/iJL208), a genome-scale metabolic model of an organism or community that the file does not name: 17 reactions and 13 genes.

1. Phosphatidate cytidylyltransferase (C18:0,C18:0)
   CTP + H+ + 1,2-dioctadecanoyl-sn-glycerol 3-phosphate/Phosphatidic acid → CDPdiacylglycerol + Diphosphate  (cytosol)
   Genes: cdsA

2. CDP-diacylglycerol: myo-inositol 3-phosphatidyltransferase
   CDPdiacylglycerol + Myo-Inositol ⇌ CMP + 2 H+ + 1-Phosphatidyl-D-myo-inositol  (cytosol)

3. Phosphatidylinositol kinase (Lumped Mesoplama florum)
   3 ATP + 1-Phosphatidyl-D-myo-inositol → 3 ADP + 3 H+ + Phosphatidylinositol 3,4,5-triphosphate  (cytosol)
   Genes: Mfl616

4. Lysophospholipase (Mesoplama florum)
   H2O + Phosphatidylinositol 3,4,5-triphosphate → H+ + LysoPhosphatidylinositol 3,4,5-triphosphate + Octadecanoate (n-C18:0)  (cytosol)
   Genes: Mfl099 or Mfl315 or Mfl325 or Mfl474

5. Acyl-[acyl-carrier-protein] synthetase (n-C18:0), EC 6.2.1.20
   acyl carrier protein + ATP + Octadecanoate (n-C18:0) ⇌ AMP + Octadecanoyl-ACP (n-C18:0ACP) + Diphosphate  (cytosol)
   Genes: Mfl607

6. Diacylglycerol acyltransferase
   1,2-Diacyl-sn-glycerol + Octadecanoyl-ACP (n-C18:0ACP) ⇌ acyl carrier protein + Triacylglycerol (Mesoplasma florum)  (cytosol)

7. [acyl-carrier-protein] phosphodiesterase, EC 3.1.4.14
   acyl carrier protein + H2O → apoprotein + H+ + Pantetheine 4'-phosphate  (cytosol)
   Genes: acpD

8. acyl-carrier protein synthase, EC 2.7.8.7
   apoprotein + CoA → acyl carrier protein + H+ + Adenosine 3',5'-bisphosphate  (cytosol)
   Genes: acpS

9. Cardiolipin Synthase
   CDPdiacylglycerol + Phosphatidylglycerol → Cardiolipin + CMP + H+  (cytosol)
   Genes: Mfl626

10. Phosphatidylglycerol synthase
   CDPdiacylglycerol + Glycerol 3-phosphate → CMP + H+ + Phosphatidylglycerophosphate  (cytosol)
   Genes: pgsA

11. Phosphatidylglycerol phosphate phosphatase
   H2O + Phosphatidylglycerophosphate → Phosphatidylglycerol + Phosphate  (cytosol)
   Genes: Mfl465

12. Phosphatidylserine synthase (Mesoplasma florum)
   CDPdiacylglycerol + L-Serine → CMP + H+ + Phosphatidylserine  (cytosol)

13. Ceramide transport
   N-acylsphingosine/Ceramide [cytosol] ⇌ N-acylsphingosine/Ceramide [extracellular space]

14. Choline kinase, EC 2.7.1.32
   ATP + Choline ⇌ ADP + Choline phosphate + H+  (cytosol)
   Genes: Mfl376

15. Choline phosphate cytididyltransferase, EC 2.7.7.15
   Choline phosphate + CTP + H+ ⇌ CDPcholine + Diphosphate  (cytosol)

16. Diacylglycerol cholinephosphotransferase
   1,2-Diacyl-sn-glycerol + CDPcholine ⇌ CMP + H+ + Phosphatidylcholine  (cytosol)

17. Sphingomyelin synthase
   N-acylsphingosine/Ceramide + Phosphatidylcholine ⇌ 1,2-Diacyl-sn-glycerol + Sphingomyelin betaine  (cytosol)

Genes: Mfl607, acpS, acpD, cdsA, Mfl376, Mfl626, Mfl099, Mfl315, Mfl325, Mfl474, Mfl465, pgsA, Mfl616

Subsystem: Membrane Lipid Metabolism